Cardiolipin Biosynthesis CL(i-15:0/16:0/i-18:0/21:0) (SMP0316031, PW321696)

Organism: Mus musculus
Category: Metabolite Pathway / Metabolic
Propagated by homology from PW237834

Summary:
Cardiolipin (CL) is an important component of the inner mitochondrial membrane where it constitutes about 20% of the total lipid composition. It is essential for the optimal function of numerous enzymes that are involved in mitochondrial energy metabolism (Wikipedia). Cardiolipin biosynthesis occurs mainly in the mitochondria, but there also exists an alternative synthesis route for CDP-diacylglycerol that takes place in the endoplasmic reticulum. This second route may supplement this pathway. All membrane-localized enzymes are coloured dark green in the image. First, dihydroxyacetone phosphate (or glycerone phosphate) from glycolysis is used by the cytosolic enzyme glycerol-3-phosphate dehydrogenase [NAD(+)] to synthesize sn-glycerol 3-phosphate. Second, the mitochondrial outer membrane enzyme glycerol-3-phosphate acyltransferase esterifies an acyl-group to the sn-1 position of sn-glycerol 3-phosphate to form 1-acyl-sn-glycerol 3-phosphate (lysophosphatidic acid or LPA). Third, the enzyme 1-acyl-sn-glycerol-3-phosphate acyltransferase converts LPA into phosphatidic acid (PA or 1,2-diacyl-sn-glycerol 3-phosphate) by esterifying an acyl-group to the sn-2 position of the glycerol backbone. PA is then transferred to the inner mitochondrial membrane to continue cardiolipin synthesis. Fourth, magnesium-dependent phosphatidate cytidylyltransferase catalyzes the conversion of PA into CDP-diacylglycerol. Fifth, CDP-diacylglycerol--glycerol-3-phosphate 3-phosphatidyltransferase synthesizes phosphatidylglycerophosphate (PGP). Sixth, phosphatidylglycerophosphatase and protein-tyrosine phosphatase dephosphorylates PGP to form phosphatidylglycerol (PG). Last, cardiolipin synthase catalyzes the synthesis of cardiolipin by transferring a phosphatidyl group from a second CDP-diacylglycerol to PG. It requires a divalent metal cation cofactor.

Reactions among these elements:
1. Dihydroxyacetone phosphate + NADH => Glycerol 3-phosphate + NAD; catalysed by Glycerol-3-phosphate dehydrogenase [NAD(+)], cytoplasmic (Gpd1)
2. Isopentadecanoyl-CoA + Glycerol 3-phosphate => Coenzyme A + LysoPA(i-15:0/0:0); catalysed by Glycerol-3-phosphate acyltransferase

Proteins:
Glycerol-3-phosphate dehydrogenase [NAD(+)], cytoplasmic (Gpd1, P13707); Glycerol-3-phosphate dehydrogenase [NAD(+)], cytoplasmic (Gpd1, Q5DTS5); 1-Acyl-sn-glycerol-3-phosphate acyltransferase epsilon (Agpat5, Q9D1E8); 1-acyl-sn-glycerol-3-phosphate acyltransferase epsilon (Agpat5, Q8CGN6); Phosphatidate cytidylyltransferase 2 (Cds2, Q99L43); Phosphatidate cytidylyltransferase 2 (Cds2, Q6NSU1); CDP-diacylglycerol--glycerol-3-phosphate 3-phosphatidyltransferase, mitochondrial (Pgs1, Q8BHF7); CDP-diacylglycerol--glycerol-3-phosphate 3-phosphatidyltransferase, mitochondrial (Pgs1, Q8R4R7); Phosphatidylglycerophosphatase and protein-tyrosine phosphatase 1 (Ptpmt1, Q66GT5); Phosphatidylglycerophosphatase and protein-tyrosine phosphatase 1 (Ptpmt1, Q9D622); Glycerol-3-phosphate acyltransferase; Cardiolipin synthase

Genes in the diagram:
Gpam, Crls1

Metabolites:
Coenzyme A; Cytidine monophosphate; Cytidine triphosphate; Dihydroxyacetone phosphate; Glycerol 3-phosphate; Hydrogen Ion; Isopentadecanoyl-CoA; LysoPA(i-15:0/0:0); NAD; NADH; PA(i-15:0/16:0); PG(16:0/16:0); Phosphate; Pyrophosphate; Water

References:
PMID 3027100, PMID 3755721, PMID 3015943, PMID 1721057, PMID 16682971, PMID 16141072